One subsystem of Methylomonas_koyamae_model (xinlia/BuildGEM), a genome-scale metabolic model of Methylomonas koyamae: 19 reactions.
The model file names no subsystems; reactions are grouped by the subsystem or pathway that their identifiers have in BiGG, VMH, KEGG or MetaCyc, so a group may be only a fragment of its pathway.

1. Tyrosine transaminase, EC 2.6.1.1, 2.6.1.5, 2.6.1.57
   L-Tyrosine + 2-Oxoglutarate => 3-(4-Hydroxyphenyl)pyruvate + L-Glutamate  (cytosol)

2. Phenylalanine transaminase, EC 2.6.1.1, 2.6.1.5, 2.6.1.57
   L-Phenylalanine + 2-Oxoglutarate => Phenylpyruvate + L-Glutamate  (cytosol)

3. 3-deoxy-D-arabino-heptulosonate 7-phosphate synthetase, EC 2.5.1.54
   D-Erythrose 4-phosphate + H2O + Phosphoenolpyruvate => 2-Dehydro-3-deoxy-D-arabino-heptonate 7-phosphate + Phosphate  (cytosol)

4. 3-dehydroquinate synthase, EC 4.2.3.4
   2-Dehydro-3-deoxy-D-arabino-heptonate 7-phosphate => 3-Dehydroquinate + Phosphate  (cytosol)

5. 3-dehydroquinate dehydratase, irreversible, EC 4.2.1.10
   3-Dehydroquinate => 3-Dehydroshikimate + H2O  (cytosol)

6. Shikimate dehydrogenase, EC 1.1.1.25, 1.1.1.282
   3-Dehydroshikimate + H+ + Nicotinamide adenine dinucleotide phosphate - reduced => Nicotinamide adenine dinucleotide phosphate + Shikimate  (cytosol)

7. Shikimate kinase, EC 2.7.1.71
   Shikimate + ATP C10H12N5O13P3 => ADP C10H12N5O10P2 + H+ + Shikimate 5-phosphate  (cytosol)

8. 3-phosphoshikimate 1-carboxyvinyltransferase, EC 2.5.1.19
   Shikimate 5-phosphate + Phosphoenolpyruvate => 5-O-(1-Carboxyvinyl)-3-phosphoshikimate + Phosphate  (cytosol)

9. Chorismate synthase, EC 4.2.3.5
   5-O-(1-Carboxyvinyl)-3-phosphoshikimate => Chorismate + Phosphate  (cytosol)

10. Chorismate mutase, EC 5.4.99.5
   Chorismate => Prephenate  (cytosol)

11. Prephenate dehydratase, EC 4.2.1.51, 4.2.1.91
   H+ + Prephenate => CO2 + H2O + Phenylpyruvate  (cytosol)

12. Prephenate dehydrogenase, EC 1.3.1.12
   Nicotinamide adenine dinucleotide + Prephenate => 3-(4-Hydroxyphenyl)pyruvate + CO2 + Nicotinamide adenine dinucleotide - reduced  (cytosol)

13. Anthranilate synthase, EC 4.1.3.27
   Chorismate + L-Glutamine => Anthranilate + L-Glutamate + H+ + Pyruvate  (cytosol)

14. Anthranilate phosphoribosyltransferase, EC 2.4.2.18
   Anthranilate + 5-Phospho-alpha-D-ribose 1-diphosphate => Diphosphate + N-(5-Phospho-D-ribosyl)anthranilate  (cytosol)

15. Phosphoribosylanthranilate isomerase (irreversible), EC 5.3.1.24
   N-(5-Phospho-D-ribosyl)anthranilate => 1-(2-Carboxyphenylamino)-1-deoxy-D-ribulose 5-phosphate  (cytosol)

16. Indole-3-glycerol-phosphate synthase, EC 4.1.1.48
   1-(2-Carboxyphenylamino)-1-deoxy-D-ribulose 5-phosphate + H+ => C'-(3-Indolyl)-glycerol 3-phosphate + CO2 + H2O  (cytosol)

17. Tryptophan synthase (indoleglycerol phosphate), EC 4.2.1.20
   C'-(3-Indolyl)-glycerol 3-phosphate + L-Serine => L-Tryptophan + Glyceraldehyde 3-phosphate + H2O  (cytosol)

18. Tryptophan synthase (indoleglycerol phosphate), EC 4.1.2.8, 4.2.1.20
   C'-(3-Indolyl)-glycerol 3-phosphate => Indole + Glyceraldehyde 3-phosphate  (cytosol)

19. Tryptophan synthase (indole), EC 4.2.1.122, 4.2.1.20
   Indole + L-Serine => H2O + L-Tryptophan  (cytosol)

Subsystem: Tyrosine, Tryptophan, and Phenylalanine Metabolism